Pathway: Caprolactam degradation - Rhodoferax sp. AJA081-3
KEGG pathway rhoa00930
Organism: Rhodoferax sp. AJA081-3 (Prokaryotes > Bacteria > Betaproteobacteria > Rhodoferax)
Projected from a reference pathway through KEGG orthologs, so not all of it need apply to this organism.
Class: Metabolism > Xenobiotics biodegradation and metabolism

Reactions
  5-Carboxy-2-pentenoyl-CoA => (3S)-3-Hydroxyadipyl-CoA. 5-Carboxy-2-pentenoyl-CoA + H2O <=> (3S)-3-Hydroxyadipyl-CoA (R06942, EC 4.2.1.17). Catalysed by enoyl-CoA hydratase: HZ993_19265; 3-hydroxyacyl-CoA dehydrogenase / enoyl-CoA hydratase / 3-hydroxybutyryl-CoA epimerase: HZ993_01510.
  (3S)-3-Hydroxyadipyl-CoA => 3-Oxoadipyl-CoA. (3S)-3-Hydroxyadipyl-CoA + NAD+ <=> 3-Oxoadipyl-CoA + NADH + H+ (R06941, EC 1.1.1.35). Catalysed by 3-hydroxyacyl-CoA dehydrogenase / enoyl-CoA hydratase / 3-hydroxybutyryl-CoA epimerase: HZ993_01510.
  Cyclohexane => Cyclohexanol. Cyclohexane + Oxygen + NADH + H+ <=> Cyclohexanol + NAD+ + H2O (R06945, EC 1.14.15.3). Catalysed by alkane 1-monooxygenase: HZ993_00715.
